One subsystem of m9-EX_fer_e:2.91Context_Model (extrevaro/e-merlin), a genome-scale metabolic model of Pseudomonas putida KT2440: 32 reactions and 12 genes.
The model file names no subsystems; reactions are grouped by the subsystem or pathway that their identifiers have in BiGG, VMH, KEGG or MetaCyc, so a group may be only a fragment of its pathway.

1. GDP mannose 6 dehydrogenase
   GDP-D-mannose + H2O + 2 NAD+ → GDP D mannuronate + 3 H+ + 2 NADH  (cytosol)
   Genes: PP_1288

2. Prealginate biosynthesis from KT2440
   5 GDP D mannuronate [cytosol] + H2O [cytosol] → 5 GDP C10H12N5O11P2 [cytosol] + 5 H+ [periplasm] + Prealginate KT2440 beta 1 4 linked copolymers of beta D mannuronic acid 5 units [periplasm]
   Genes: PP_1282 and PP_1285 and PP_1286 and PP_1287

3. Alginate lyase
   4 H2O + Prealginate KT2440 beta 1 4 linked copolymers of beta D mannuronic acid 5 units → 5 D Mannuronate  (periplasm)
   Genes: PP_1281

4. Alginate secretion  AlgE dependent
   D Mannuronate [periplasm] → D Mannuronate [extracellular space]
   Genes: PP_1284

5. Alginate lyase
   H2O + Prealginate KT2440 beta 1 4 linked copolymers of beta D mannuronic acid 5 units → Dimmer of D mannuronate + Trimmer of D mannuronate  (periplasm)
   Genes: PP_1281

6. Alginate secretion  AlgE dependent
   Dimmer of D mannuronate [periplasm] → Dimmer of D mannuronate [extracellular space]
   Genes: PP_1284

7. Alginate secretion  AlgE dependent
   Trimmer of D mannuronate [periplasm] → Trimmer of D mannuronate [extracellular space]
   Genes: PP_1284

8. O Acetylation of Alginate  2 units   acetyl coa dependent
   Acetyl-CoA [cytosol] + Prealginate KT2440 beta 1 4 linked copolymers of beta D mannuronic acid 5 units [periplasm] → CoA [cytosol] + Polymer 5 units of D mannuronate 1units acetylated [periplasm]
   Genes: PP_1278 and PP_1279 and PP_1280

9. Alginate C5 mannuronate epimerase
   Polymer 5 units of D mannuronate 1units acetylated ⇌ Alginate 1 units of acetylated D mannuronate and 4 units ofL guluronate  (periplasm)
   Genes: PP_1283

10. Alginate secretion  AlgE dependent
   Alginate 1 units of acetylated D mannuronate and 4 units ofL guluronate [periplasm] → Alginate 1 units of acetylated D mannuronate and 4 units ofL guluronate [extracellular space]
   Genes: PP_1284

11. O Acetylation of Alginate  2 units   acetyl coa dependent
   2 Acetyl-CoA [cytosol] + Prealginate KT2440 beta 1 4 linked copolymers of beta D mannuronic acid 5 units [periplasm] → 2 CoA [cytosol] + Polymer 5 units of D mannuronate 2 units acetylated [periplasm]
   Genes: PP_1279 and PP_1280

12. Alginate C5 mannuronate epimerase
   Polymer 5 units of D mannuronate 2 units acetylated ⇌ Alginate 2 units of acetylated D mannuronate and 3 units ofL guluronate  (periplasm)
   Genes: PP_1283

13. Alginate secretion  AlgE dependent
   Alginate 2 units of acetylated D mannuronate and 3 units ofL guluronate [periplasm] → Alginate 2 units of acetylated D mannuronate and 3 units ofL guluronate [extracellular space]
   Genes: PP_1284

14. O Acetylation of Alginate  3 units   acetyl coa dependent
   3 Acetyl-CoA [cytosol] + Prealginate KT2440 beta 1 4 linked copolymers of beta D mannuronic acid 5 units [periplasm] → 3 CoA [cytosol] + Polymer 5 units of D mannuronate 3 units acetylated [periplasm]
   Genes: PP_1278 and PP_1279 and PP_1280

15. Alginate C5 mannuronate epimerase
   Polymer 5 units of D mannuronate 3 units acetylated ⇌ Alginate 3 units of acetylated D mannuronate and 2 units ofL guluronate  (periplasm)
   Genes: PP_1283

16. Alginate secretion  AlgE dependent
   Alginate 3 units of acetylated D mannuronate and 2 units ofL guluronate [periplasm] → Alginate 3 units of acetylated D mannuronate and 2 units ofL guluronate [extracellular space]
   Genes: PP_1284

17. O Acetylation of Alginate  4 units   acetyl coa dependent
   4 Acetyl-CoA [cytosol] + Prealginate KT2440 beta 1 4 linked copolymers of beta D mannuronic acid 5 units [periplasm] → 4 CoA [cytosol] + Polymer 5 units of D mannuronate 4 units acetylated [periplasm]
   Genes: PP_1278 and PP_1279 and PP_1280

18. Alginate C5 mannuronate epimerase
   Polymer 5 units of D mannuronate 4 units acetylated ⇌ Alginate 4 units of acetylated D mannuronate and one unit ofL guluronate  (periplasm)
   Genes: PP_1283

19. Alginate secretion  AlgE dependent
   Alginate 4 units of acetylated D mannuronate and one unit ofL guluronate [periplasm] → Alginate 4 units of acetylated D mannuronate and one unit ofL guluronate [extracellular space]
   Genes: PP_1284

20. O Acetylation of Alginate  5 units   acetyl coa dependent
   5 Acetyl-CoA [cytosol] + Prealginate KT2440 beta 1 4 linked copolymers of beta D mannuronic acid 5 units [periplasm] → Alginate 5 units of D mannuronate completelly acetylated [periplasm] + 5 CoA [cytosol]
   Genes: PP_1278 and PP_1279 and PP_1280

21. Alginate secretion  AlgE dependent
   Alginate 5 units of D mannuronate completelly acetylated [periplasm] → Alginate 5 units of D mannuronate completelly acetylated [extracellular space]
   Genes: PP_1284

22. Alginate C5 mannuronate epimerase
   Prealginate KT2440 beta 1 4 linked copolymers of beta D mannuronic acid 5 units ⇌ Beta 1 4 glycosidic 4 beta D mannuronic 1L guluronic acid  (periplasm)
   Genes: PP_1283

23. Alginate secretion  AlgE dependent
   Beta 1 4 glycosidic 4 beta D mannuronic 1L guluronic acid [periplasm] → Beta 1 4 glycosidic 4 beta D mannuronic 1L guluronic acid [extracellular space]
   Genes: PP_1284

24. Alginate C5 mannuronate epimerase
   Prealginate KT2440 beta 1 4 linked copolymers of beta D mannuronic acid 5 units ⇌ Beta 1 4 glycosidic 3 beta D mannuronic 2L guluronic acid  (periplasm)
   Genes: PP_1283

25. Alginate secretion  AlgE dependent
   Beta 1 4 glycosidic 3 beta D mannuronic 2L guluronic acid [periplasm] → Beta 1 4 glycosidic 3 beta D mannuronic 2L guluronic acid [extracellular space]
   Genes: PP_1284

26. Alginate C5 mannuronate epimerase
   Prealginate KT2440 beta 1 4 linked copolymers of beta D mannuronic acid 5 units ⇌ Beta 1 4 glycosidic 2 beta D mannuronic 3L guluronic acid  (periplasm)
   Genes: PP_1283

27. Alginate secretion  AlgE dependent
   Beta 1 4 glycosidic 2 beta D mannuronic 3L guluronic acid [periplasm] → Beta 1 4 glycosidic 2 beta D mannuronic 3L guluronic acid [extracellular space]
   Genes: PP_1284

28. Alginate C5 mannuronate epimerase
   Prealginate KT2440 beta 1 4 linked copolymers of beta D mannuronic acid 5 units ⇌ Beta 1 4 glycosidic 1 beta D mannuronic 4L guluronic acid  (periplasm)
   Genes: PP_1283

29. Alginate secretion  AlgE dependent
   Beta 1 4 glycosidic 1 beta D mannuronic 4L guluronic acid [periplasm] → Beta 1 4 glycosidic 1 beta D mannuronic 4L guluronic acid [extracellular space]
   Genes: PP_1284

30. Alginate C5 mannuronate epimerase
   Prealginate KT2440 beta 1 4 linked copolymers of beta D mannuronic acid 5 units ⇌ Prealginate KT2440 beta 1 4 linked copolymers of bL guluronic acid 5 units  (periplasm)
   Genes: PP_1283

31. Alginate secretion  AlgE dependent
   Prealginate KT2440 beta 1 4 linked copolymers of bL guluronic acid 5 units [periplasm] → Prealginate KT2440 beta 1 4 linked copolymers of bL guluronic acid 5 units [extracellular space]
   Genes: PP_1284

32. GDP 4 dehydro 6 deoxy D mannose reductase
   GDP-4-dehydro-6-deoxy-D-mannose + H+ + NADPH → GDP D rhamnose + NADP+  (cytosol)
   Genes: PP_1800

Subsystem: Alginate biosynthesis